One subsystem of AGORA2 Streptococcus agalactiae FSL S3 023, a genome-scale metabolic model of Streptococcus agalactiae FSL S3 023, version 2.01: 6 reactions and 5 genes.

1. ATP:1D-Myo-Inositol-1, 3, 4, 6-Tetrakisphosphate 5-Phosphotransferase, EC 2.7.1.140
   ATP + myo-inositol 1,3,4,6-tetrakisphosphate(8-) => ADP + H+ + myo-inositol 1,3,4,5,6-pentakisphosphate(10-)  (cytosol)
   Genes: SAG0036_RS119025 or WP_000604244.1

2. myo-Inositol-hexakisphosphate 6-phosphohydrolase
   H2O + myo-inositol hexakisphosphate(12-) <=> myo-inositol 1,3,4,5,6-pentakisphosphate(10-) + phosphate  (cytosol)
   Genes: SAG0036_RS117640

3. Myo-Inositol 1-Phosphatase, EC 3.1.3.25
   H2O + 1D-myo-inositol 1-phosphate(2-) => myo-inositol + phosphate  (cytosol)
   Genes: SAG0036_RS111935

4. Myo-Inositol 3-Phosphatase, EC 3.1.3.25
   H2O + 1D-myo-inositol 3-phosphate(2-) => myo-inositol + phosphate  (cytosol)
   Genes: SAG0036_RS111935

5. Myo-Inositol 4-Phosphatase, EC 3.1.3.25
   H2O + 1D-myo-inositol 4-phosphate(2-) => myo-inositol + phosphate  (cytosol)
   Genes: SAG0036_RS111935

6. ATP:1-phosphatidyl-1D-myo-inositol-4-phosphate 5-phosphotransferase
   ATP + 1-phosphatidyl-1D-myo-inositol 4-phosphate(3-) <=> ADP + H+ + phosphatidylinositol 4,5-bisphosphate  (cytosol)
   Genes: QOR44_RS03075

Subsystem: Inositol phosphate metabolism